Galactose Degradation/Leloir Pathway (SMP0436451)

Organism: Escherichia coli IAI39
Category: Metabolite Pathway / Metabolic

Description:
The degradation of galactose, also known as Leloir pathway, requires 3 main enzymes once Beta-D-galactose has been converted to galactose through an Aldose-1-epimerase. These are: galactokinase , galactose-1-phosphate uridylyltransferase and UDP-glucose 4-epimerase. Beta-D-galactose can be uptaken from the environment through a galactose proton symporter. It can also be produced by lactose degradation involving a lactose permease to uptake lactose from the environment and a beta-galactosidase to turn lactose into Beta-D-galactose. Galactose is degraded through the following process: Beta-D-galactose is introduced into the cytoplasm through a galactose proton symporter, or it can be synthesized from an alpha lactose that is introduced into the cytoplasm through a lactose permease. Alpha lactose interacts with water through a beta-galactosidase resulting in a beta-D-glucose and beta-D-galactose. Beta-D-galactose is isomerized into D-galactose. D-Galactose undergoes phosphorylation through a galactokinase, hence producing galactose 1 phosphate. On the other side of the pathway, a gluose-1-phosphate (product of the interaction of alpha-D-glucose 6-phosphate with a phosphoglucomutase resulting in a alpha-D-glucose-1-phosphate, an isomer of Glucose 1-phosphate, or an isomer of Beta-D-glucose 1-phosphate) interacts with UTP and a hydrogen ion in order to produce a uridine diphosphate glucose. This is followed by the interaction of galactose-1-phosphate with an established amount of uridine diphosphate glucose through a galactose-1-phosphate uridylyltransferase, which in turn output a glucose-1-phosphate and a uridine diphosphate galactose. The glucose -1-phosphate is transformed into a uridine diphosphate glucose through UTP--glucose-1-phosphate uridylyltransferase. The product, uridine diphosphate glucose, can undergo a reversible reaction in which it can be turned into uridine diphosphategalactose through an UDP-glucose 4-epimerase, and so the cycle can keep going as long as more lactose or galactose is imported into the cell.

References:
PMID 3158881, PMID 8905232, PMID 9278503, PMID 7966338, PMID 6313347, PMID 17126292, PMID 9097039, PMID 16738553, PMID 1530890, PMID 14702039